Staphylococcus_aureus_subsp._aureus_MW2_SEED_model (yw595/SEED): Reactions with no subsystem (part 3 of 4)
Organism: Staphylococcus aureus subsp. aureus MW2
598 reactions and 238 genes.

288. Salicin 6-phosphate glucohydrolase (rxn09992), EC 3.2.1.86
   H2O + Salicin-6P <-> D-glucose-6-phosphate + Saligenin  (cytosol)
   Genes: peg.242

289. Arbutin 6-phosphate glucohydrolase (rxn08025), EC 3.2.1.86
   H2O + Arbutin-6P <-> D-glucose-6-phosphate + Quinol  (cytosol)
   Genes: peg.242

290. FACOAL170(ISO) (rxn05252), EC 6.2.1.3
   ATP + CoA + H+ + fa11 -> PPi + AMP + fa11coa  (cytosol)
   Genes: (peg.210) or (peg.530)

291. L-Arabinose-ABC transport (rxn05173)
   H2O [cytosol] + ATP [cytosol] + L-Arabinose [extracellular] -> ADP [cytosol] + Phosphate [cytosol] + H+ [cytosol] + L-Arabinose [cytosol]
   Genes: peg.189

292. L-Arabitol:NADP+ 1-oxidoreductase (rxn01291), EC 1.1.1.21
   NADP + L-Lyxitol <-> NADPH + H+ + L-Arabinose  (cytosol)
   Genes: (peg.665) or (peg.1726)

293. Dipeptide transport via ABC system (met-ala) (rxn05536), EC 3.A.1.5.-
   H2O [cytosol] + ATP [cytosol] + met-L-ala-L [extracellular] -> ADP [cytosol] + Phosphate [cytosol] + H+ [cytosol] + met-L-ala-L [cytosol]
   Genes: peg.183

294. L-Glutamine-ABC transport (rxn05155), EC 3.6.3.21, 7.4.2.1
   H2O [cytosol] + ATP [cytosol] + L-Glutamine [extracellular] -> ADP [cytosol] + Phosphate [cytosol] + L-Glutamine [cytosol] + H+ [cytosol]
   Genes: peg.1798

295. Carbon-dioxide:L-glutamine amido-ligase (ADP-forming, (rxn00414), EC 6.3.5.5
   H2O + 2 ATP + L-Glutamine + H2CO3 -> 2 ADP + Phosphate + L-Glutamate + H+ + Carbamoylphosphate  (cytosol)
   Genes: peg.1085 and peg.1085 and peg.1086

296. GLUt4i (rxn05298)
   L-Glutamate [extracellular] + Na+_Na [extracellular] <-> L-Glutamate [cytosol] + Na+_Na [cytosol]
   Genes: peg.359

297. glutathione hydralase (periplasmic) (rxn00350), EC 2.3.2.2
   H2O + GSH <-> L-Glutamate + Cys-Gly  (cytosol)
   Genes: peg.185

298. (5-Glutamyl)-peptide:amino-acid 5-glutamyltransferase (rxn02791), EC 2.3.2.2
   L-Glutamate + L-3-Cyanoalanine <-> H2O + gamma-Glutamyl-beta-cyanoalanine  (cytosol)
   Genes: peg.185

299. GLUt2 (rxn05297)
   L-Glutamate [extracellular] + H+ [extracellular] <-> L-Glutamate [cytosol] + H+ [cytosol]
   Genes: peg.2304

300. (5-Glutamyl)-peptide:amino-acid 5-glutamyltransferase (rxn02792), EC 2.3.2.2
   L-Glutamate + H+ + L-3-Cyanoalanine -> H2O + CO2 + gamma-Glutamyl-3-aminopropiononitrile  (cytosol)
   Genes: peg.185

301. N-Succinyl-L-2,6-diaminoheptanedioate:2-ocoglytarate (rxn03087), EC 2.6.1.17
   2-Oxoglutarate + N-Succinyl-L-2,6-diaminopimelate <-> L-Glutamate + N-Succinyl-L-2-amino-6-oxopimelate  (cytosol)
   Genes: peg.2481

302. 4-Hydroxy-L-glutamate:2-oxoglutarate aminotransferase (rxn02339), EC 2.6.1.23
   2-Oxoglutarate + 4-Hydroxy-L-glutamate <-> L-Glutamate + 4-Hydroxy-2-oxoglutarate  (cytosol)
   Genes: peg.1878

303. 10-Formyltetrahydrofolate:L-glutamate ligase (ADP-forming) (rxn01210), EC 6.3.2.12
   ATP + L-Glutamate + 10-Formyltetrahydrofolate -> ADP + Phosphate + H+ + 10-Formyl-THF-L-glutamate  (cytosol)
   Genes: peg.1606

304. N2-Acetyl-L-ornithine:2-oxoglutarate aminotransferase (rxn01637), EC 2.6.1.11
   2-Oxoglutarate + N-Acetylornithine <-> L-Glutamate + 2-Acetamido-5-oxopentanoate  (cytosol)
   Genes: AUTOCOMPLETION

305. Sodium-alaninie symporter (rxn05215)
   L-Alanine [extracellular] + Na+_Na [extracellular] <-> L-Alanine [cytosol] + Na+_Na [cytosol]
   Genes: peg.894

306. UDP-N-acetylmuramate:L-alanine ligase (ADP-forming) (rxn02286), EC 6.3.2.8
   ATP + L-Alanine + UDP-MurNAc -> ADP + Phosphate + H+ + UDP-N-acetylmuramoyl-L-alanine  (cytosol)
   Genes: peg.1683

307. UDP-N-acetylmuramoyl-L-alanine:D-glutamate ligase(ADP-forming) (rxn02008), EC 6.3.2.9
   ATP + D-Glutamate + UDP-N-acetylmuramoyl-L-alanine -> ADP + Phosphate + H+ + UDP-N-acetylmuramoyl-L-alanyl-D-glutamate  (cytosol)
   Genes: peg.1066

308. Carbamoyl-phosphate:L-aspartate carbamoyltransferase (rxn01018), EC 2.1.3.2
   L-Aspartate + Carbamoylphosphate -> Phosphate + 2 H+ + N-Carbamoyl-L-aspartate  (cytosol)
   Genes: peg.1083

309. (S)-Dihydroorotate amidohydrolase (rxn01465), EC 3.5.2.3
   H2O + S-Dihydroorotate <-> H+ + N-Carbamoyl-L-aspartate  (cytosol)
   Genes: peg.1084

310. Dipeptide transport via ABC system (ala-leu) (rxn05544), EC 3.6.3.23, 3.A.1.5.-
   H2O [cytosol] + ATP [cytosol] + Ala-Leu [extracellular] -> ADP [cytosol] + Phosphate [cytosol] + H+ [cytosol] + Ala-Leu [cytosol]
   Genes: peg.183

311. 6-Amino-2-oxohexanoate cyclation (rxn02916)
   2-Oxo-6-aminocaproate -> H2O + H+ + delta1-Piperideine-2-carboxylate  (cytosol)
   Genes: UNIVERSAL

312. Deoxyribose transport via ABC system (rxn05549), EC 3.6.3.17
   H2O [cytosol] + ATP [cytosol] + Thyminose [extracellular] -> ADP [cytosol] + Phosphate [cytosol] + H+ [cytosol] + Thyminose [cytosol]
   Genes: peg.245

313. magnesium transport in/out via permease (no H+) (rxn05616), EC 1.A.35.-.-
   Mg_Mg [extracellular] -> Mg_Mg [cytosol]
   Genes: UNIVERSAL

314. 2,3-Dihydroxy-3-methylbutanoate:NADP+ oxidoreductase (isomerizing) (rxn02186), EC 1.1.1.86
   NADPH + H+ + ALCTT <-> NADP + 2,3-Dihydroxy-isovalerate  (cytosol)
   Genes: peg.1980

315. GTP:cytidine 5'-phosphotransferase (rxn00369), EC 2.7.1.48
   GTP + Cytidine <-> GDP + CMP  (cytosol)
   Genes: peg.1561

316. L-methionine R-oxide transport via ABC system (rxn05614)
   H2O [cytosol] + ATP [cytosol] + L-methionine R-oxide [extracellular] -> ADP [cytosol] + Phosphate [cytosol] + H+ [cytosol] + L-methionine R-oxide [cytosol]
   Genes: (peg.416 and peg.417 and peg.418 and peg.790 and peg.790 and peg.791) or (peg.790 and peg.791 and peg.792 and peg.790 and peg.790 and peg.791) or (peg.416 and peg.417 and peg.418 and peg.416 and peg.790 and peg.791) or (peg.790 and peg.791 and peg.792 and peg.416 and peg.790 and peg.791) or (peg.416 and peg.417 and peg.418 and peg.2378 and peg.790 and peg.791) or (peg.790 and peg.791 and peg.792 and peg.2378 and peg.790 and peg.791) or (peg.416 and peg.417 and peg.418 and peg.790 and peg.416 and peg.417) or (peg.790 and peg.791 and peg.792 and peg.790 and peg.416 and peg.417) or (peg.416 and peg.417 and peg.418 and peg.416 and peg.416 and peg.417) or (peg.790 and peg.791 and peg.792 and peg.416 and peg.416 and peg.417) or (peg.416 and peg.417 and peg.418 and peg.2378 and peg.416 and peg.417) or (peg.790 and peg.791 and peg.792 and peg.2378 and peg.416 and peg.417)

317. isopentadecanoyl-lipoteichoic acid synthesis (n=24), linked, glucose substituted (rxn10304), EC 2.4.1.52
   24 UDP-glucose + Isopentadecanoyllipoteichoic acid (n=24), linked, unsubstituted <-> 24 UDP + Isopentadecanoyllipoteichoic acid (n=24), linked, glucose substituted  (cytosol)
   Genes: (peg.520) or (peg.919)

318. iron (III) dicitrate transport via ABC system (rxn05557)
   H2O [cytosol] + ATP [cytosol] + 2 Citrate [extracellular] + fe3 [extracellular] -> ADP [cytosol] + Phosphate [cytosol] + H+ [cytosol] + 2 Citrate [cytosol] + fe3 [cytosol]
   Genes: peg.574

319. Fe(II):oxygen oxidoreductase (rxn00056), EC 1.16.3.1
   O2 + 4 H+ + 4 Fe2+ <-> 2 H2O + 4 fe3  (cytosol)
   Genes: peg.2063

320. isoheptadecanoyl-UDP-glucosyltransferase (monoglucosyl) (rxn10283)
   UDP-glucose + 1,2-Diisoheptadecanoyl-sn-glycerol <-> UDP + Monoglucosyl-1,2 diisoheptadecanoylglycerol  (cytosol)
   Genes: peg.898

321. isoheptadecanoyl-UDP-glucosyltransferase (diglucosyl) (rxn10274)
   UDP-glucose + Monoglucosyl-1,2 diisoheptadecanoylglycerol <-> UDP + Diglucosyl-1,2 diisoheptadecanoylglycerol  (cytosol)
   Genes: peg.898

322. isoheptadecanoyl-lipoteichoic acid synthesis (n=24), linked, unsubstituted (rxn10292), EC 2.7.8.12
   24 CDPglycerol + Diglucosyl-1,2 diisoheptadecanoylglycerol <-> 24 CMP + Isoheptadecanoyllipoteichoic acid (n=24), linked, unsubstituted  (cytosol)
   Genes: INITIALGAPFILLING

323. isoheptadecanoyl-lipoteichoic acid synthesis (n=24), linked, N-acetylglucosamine substituted (rxn10310), EC 2.7.8.-
   24 UDP-N-acetylglucosamine + Isoheptadecanoyllipoteichoic acid (n=24), linked, unsubstituted <-> 24 UDP + Isoheptadecanoyllipoteichoic acid (n=24), linked, N-acetyl-D-glucosamine  (cytosol)
   Genes: peg.709

324. isoheptadecanoyl-lipoteichoic acid synthesis (n=24), unlinked, D-alanine substituted (rxn10319)
   24 ATP + 24 D-Alanine + Isoheptadecanoyllipoteichoic acid (n=24), linked, unsubstituted -> 24 PPi + 24 AMP + Isoheptadecanoyllipoteichoic acid (n=24), linked, D-alanine substituted  (cytosol)
   Genes: peg.817

325. isoheptadecanoyl-lipoteichoic acid synthesis (n=24), linked, glucose substituted (rxn10301), EC 2.4.1.52
   24 UDP-glucose + Isoheptadecanoyllipoteichoic acid (n=24), linked, unsubstituted <-> 24 UDP + Isoheptadecanoyllipoteichoic acid (n=24), linked, glucose substituted  (cytosol)
   Genes: (peg.520) or (peg.919)

326. Hypoxanthine ion-coupled transport (rxn05201)
   H+ [extracellular] + HYXN [extracellular] <-> H+ [cytosol] + HYXN [cytosol]
   Genes: peg.2172

327. ATP:lipoate adenylyltransferase (rxn07584), EC 2.7.7.63
   ATP + H+ + Lipoate <-> PPi + Lipoyl-AMP  (cytosol)
   Genes: (peg.2664) or (peg.304) or (peg.908) or (peg.1485)

328. rxn03906, EC 1.14.13.1
   NADH + O2 + 2 H+ + 1-Hydroxy-2-naphthoate -> H2O + NAD + CO2 + 1,2-Naphthalenediol  (cytosol)
   Genes: peg.2225

329. 2',3'-Cyclic GMP 3'-nucleotidohydrolase (rxn03483), EC 3.1.4.16
   H2O + 2',3'-Cyclic GMP -> Gp  (cytosol)
   Genes: (peg.905) or (peg.119)

330. 2-(beta-D-Glucosyl)-sn-glycerol ABC transport (rxn05194)
   H2O [cytosol] + ATP [cytosol] + 2-(beta-D-Glucosyl)-sn-glycerol [extracellular] -> ADP [cytosol] + Phosphate [cytosol] + H+ [cytosol] + 2-(beta-D-Glucosyl)-sn-glycerol [cytosol]
   Genes: peg.189

331. NCAIR synthetase and NCAIR mutase (rxn05229)
   ATP + H2CO3 + AIR -> ADP + Phosphate + H+ + 5'-Phosphoribosyl-4-carboxy-5-aminoimidazole  (cytosol)
   Genes: peg.947 and peg.947 and peg.948

332. ATP synthase (four protons for one ATP) (rxn10042), EC 3.6.3.14, 7.1.2.2
   ADP [cytosol] + Phosphate [cytosol] + 4 H+ [extracellular] <-> H2O [cytosol] + ATP [cytosol] + 3 H+ [cytosol]
   Genes: peg.2026 and peg.2027 and peg.2028 and peg.2029 and peg.2030 and peg.2031 and peg.2032 and peg.2026 and peg.2027 and peg.2028 and peg.2026 and peg.2027 and peg.2028 and peg.2029 and peg.2030 and peg.2031 and peg.2026 and peg.2027 and peg.2028 and peg.2029 and peg.2030 and peg.2026 and peg.2027 and peg.2028 and peg.2029 and peg.2026 and peg.2027 and peg.2028 and peg.2029 and peg.2030 and peg.2031 and peg.2032 and peg.2033 and peg.2034 and peg.2026 and peg.2027 and peg.2028 and peg.2029 and peg.2030 and peg.2031 and peg.2032 and peg.2033 and peg.2026 and peg.2027 and peg.2026

333. ATP:Sedoheptulose 7-phosphate 1-phosphotransferase (rxn01343), EC 2.7.1.11
   ATP + Sedoheptulose7-phosphate <-> ADP + Sedoheptulose 1,7-bisphosphate  (cytosol)
   Genes: peg.1642

334. Ribonucleotide reductase: GTP (rxn05234), EC 1.17.4.2
   GTP + trdrd -> H2O + dGTP + trdox  (cytosol)
   Genes: peg.2537

335. isopentadecanoyl-UDP-glucosyltransferase (monoglucosyl) (rxn10286)
   UDP-glucose + 1,2-Diisopentadecanoyl-sn-glycerol <-> UDP + Monoglucosyl-1,2 diisopentadecanoylglycerol  (cytosol)
   Genes: peg.898

336. isopentadecanoyl-UDP-glucosyltransferase (diglucosyl) (rxn10277)
   UDP-glucose + Monoglucosyl-1,2 diisopentadecanoylglycerol <-> UDP + Diglucosyl-1,2 diisopentadecanoylglycerol  (cytosol)
   Genes: peg.898

337. Vitamin ABC transport (rxn05187)
   H2O [cytosol] + ATP [cytosol] + Vitamin B12 [extracellular] -> ADP [cytosol] + Phosphate [cytosol] + H+ [cytosol] + Vitamin B12 [cytosol]
   Genes: peg.573

338. salicylate,NADH:oxygen oxidoreductase (rxn04745), EC 1.14.13.1
   NADH + O2 + 2 H+ + 4-Hydroxymethylsalicylate -> H2O + NAD + CO2 + 4-Hydroxymethylcatechol  (cytosol)
   Genes: peg.2225

339. Imidazole acetaldehyde:NAD+ oxidoreductase (rxn02853), EC 1.2.1.3
   H2O + NAD + Imidazole acetaldehyde <-> NADH + 2 H+ + 4-Imidazoleacetate  (cytosol)
   Genes: (peg.2046) or (peg.1861)

340. SERt2 (rxn05307), EC 2.A.42.-.-
   L-Serine [extracellular] + H+ [extracellular] <-> L-Serine [cytosol] + H+ [cytosol]
   Genes: (peg.2362) or (peg.1640)

341. isohexadecanoyl-UDP-glucosyltransferase (monoglucosyl) (rxn10288)
   UDP-glucose + 1,2-Diisohexadecanoyl-sn-glycerol <-> UDP + Monoglucosyl-1,2 diisohexadecanoylglycerol  (cytosol)
   Genes: peg.898

342. isohexadecanoyl-UDP-glucosyltransferase (diglucosyl) (rxn10279)
   UDP-glucose + Monoglucosyl-1,2 diisohexadecanoylglycerol <-> UDP + Diglucosyl-1,2 diisohexadecanoylglycerol  (cytosol)
   Genes: peg.898

343. FMNH2:NADP+ oxidoreductase (rxn03975), EC 1.5.1.29
   NADP + FMNH2 <-> NADPH + FMN + H+  (cytosol)
   Genes: peg.316

344. FMNH2:NAD+ oxidoreductase (rxn03974), EC 1.5.1.29
   NAD + FMNH2 <-> NADH + FMN + H+  (cytosol)
   Genes: peg.316

345. Fe(III)dicitrate-ABC transport (rxn05189), EC 3.6.3.34, 7.2.2.r
   H2O [cytosol] + ATP [cytosol] + Fe(III)dicitrate [extracellular] -> ADP [cytosol] + Phosphate [cytosol] + H+ [cytosol] + Fe(III)dicitrate [cytosol]
   Genes: peg.574

346. Orthophosphate-ABC transport (rxn05145), EC 3.6.3.27, 3.A.1.7.-, 7.3.2.1
   H2O [cytosol] + ATP [cytosol] + Phosphate [extracellular] <-> ADP [cytosol] + 2 Phosphate [cytosol] + H+ [cytosol]
   Genes: peg.1274 and peg.1274 and peg.1276 and peg.1274 and peg.1276 and peg.1277

347. 3-Oxooctodecanoyl-ACP:malonyl-[acyl-carrier-protein] C-acyltransferase (decarboxylating) (rxn05460), EC 2.3.1.0
   H+ + hexadecanoyl-acp + Malonyl-acyl-carrierprotein- -> CO2 + ACP + 3-Oxooctodecanoyl-ACP  (cytosol)
   Genes: peg.865 and peg.865 and peg.866

348. 3-Hydroxyoctodecanoyl-ACP:NADP+ oxidoreductase (rxn05461), EC 1.1.1.0
   NADPH + H+ + 3-Oxooctodecanoyl-ACP <-> NADP + 3-Hydroxyoctodecanoyl-ACP  (cytosol)
   Genes: peg.1114

349. trans-Octodec-2-enoyl-ACP hydro-lyase (rxn05462), EC 4.2.1.0
   3-Hydroxyoctodecanoyl-ACP <-> H2O + trans-Octodec-2-enoyl-ACP  (cytosol)
   Genes: peg.2023

350. trans-Octodec-2-enoyl-ACP:NAD+ oxidoreductase (A-specific) (rxn05464), EC 1.3.1.0
   NADH + H+ + trans-Octodec-2-enoyl-ACP -> NAD + Octodecanoyl-ACP  (cytosol)
   Genes: peg.892

351. myristoyl-UDP-glucosyltransferase (monoglucosyl) (rxn10281)
   UDP-glucose + 1,2-Diacyl-sn-glycerol ditetradecanoyl <-> UDP + Monoglucosyl-1,2 dimyristoylglycerol  (cytosol)
   Genes: peg.898

352. myristoyl-UDP-glucosyltransferase (diglucosyl) (rxn10272)
   UDP-glucose + Monoglucosyl-1,2 dimyristoylglycerol <-> UDP + Diglucosyl-1,2 dimyristoylglycerol  (cytosol)
   Genes: peg.898

353. iron (II) transport via ABC system (rxn05555)
   H2O [cytosol] + ATP [cytosol] + Fe2+ [extracellular] -> ADP [cytosol] + Phosphate [cytosol] + H+ [cytosol] + Fe2+ [cytosol]
   Genes: UNIVERSAL

354. (S)-3-Hydroxytetradecanoyl-CoA hydro-lyase (rxn03241), EC 4.2.1.17
   (S)-3-Hydroxytetradecanoyl-CoA <-> H2O + (2E)-Tetradecenoyl-CoA  (cytosol)
   Genes: peg.208

355. acyl-CoA dehydrogenase (tetradecanoyl-CoA) (rxn10014), EC 1.3.99.3
   NADH + H+ + (2E)-Tetradecenoyl-CoA -> NAD + Myristoyl-CoA  (cytosol)
   Genes: (peg.2203) or (peg.149)

356. arsenite transporter via uniport (rxn05507)
   Arsenite [cytosol] <-> Arsenite [extracellular]
   Genes: peg.1714

357. 2'-Deoxycytidine diphosphate:oxidized-thioredoxin 2'-oxidoreductase (rxn06076), EC 1.17.4.1
   CDP + trdrd -> H2O + dCDP + trdox  (cytosol)
   Genes: peg.692 and peg.693 and peg.692 and peg.692 and peg.693 and peg.694

358. betaine (glycine betaine) transport in/out via proton symport (rxn05579), EC 2.A.1.6.-
   H+ [extracellular] + BET [extracellular] <-> H+ [cytosol] + BET [cytosol]
   Genes: (peg.1236) or (peg.2111)

359. myristoyl-lipoteichoic acid synthesis (n=24), linked, glucose substituted (rxn10299), EC 2.4.1.52
   24 UDP-glucose + Myristoyllipoteichoic acid (n=24), linked, unsubstituted <-> 24 UDP + Myristoyllipoteichoic acid (n=24), linked, glucose substituted  (cytosol)
   Genes: (peg.520) or (peg.919)

360. rxn05023, EC 3.1.2.-
   H2O + 1,4-Dihydroxy-2-naphthoyl-CoA -> CoA + H+ + 1-4-Dihydroxy-2-naphthoate  (cytosol)
   Genes: UNIVERSAL

361. 1,4-dihydroxy-2-naphthoate octaprenyltransferase (rxn08333), EC 2.5.1.74
   H+ + 1-4-Dihydroxy-2-naphthoate + Farnesylfarnesylgeraniol -> CO2 + PPi + 2-Demethylmenaquinol 8  (cytosol)
   Genes: peg.925

362. fumarate reductase (rxn08528), EC 1.3.99.1
   Fumarate + 2-Demethylmenaquinol 8 <-> Succinate + 2-Demethylmenaquinone 8  (cytosol)
   Genes: peg.1031

363. fumarate reductase (rxn08527), EC 1.3.99.1
   Fumarate + Menaquinol 8 <-> Succinate + Menaquinone 8  (cytosol)
   Genes: peg.1031 and peg.1032

364. succinate dehydrogenase (irreversible) (rxn09272), EC 1.3.99.1
   Succinate + Ubiquinone-8 <-> Fumarate + Ubiquinol-8  (cytosol)
   Genes: peg.1031 and peg.1032

365. Isocitrate glyoxylate-lyase (rxn00336), EC 4.1.3.1
   Isocitrate <-> Succinate + Glyoxalate  (cytosol)
   Genes: AUTOCOMPLETION

366. aldehyde dehydrogenase (glyoxylate, NAD) (rxn05734)
   H2O + NAD + Glyoxalate <-> NADH + 2 H+ + Oxalate  (cytosol)
   Genes: (peg.2046) or (peg.1861)

367. NADH dehydrogenase (menaquinone-8 & 0 protons) (rxn08971), EC 1.6.5.3
   NADH + H+ + Menaquinone 8 -> NAD + Menaquinol 8  (cytosol)
   Genes: peg.823

368. NADH dehydrogenase (demethylmenaquinone-8 & 0 protons) (rxn08976), EC 1.6.5.2, 1.6.5.3
   NADH + H+ + 2-Demethylmenaquinone 8 -> NAD + 2-Demethylmenaquinol 8  (cytosol)
   Genes: peg.823

369. S-adenosylmethione:2-demethylmenaquinone methyltransferase (rxn10094)
   S-Adenosyl-L-methionine + 2-Demethylmenaquinone 8 -> S-Adenosyl-homocysteine + H+ + Menaquinone 8  (cytosol)
   Genes: (peg.1360) or (peg.243)

370. Methyltransferase (rxn11944), EC 2.1.1.-
   S-Adenosyl-homocysteine + H+ + 5-Methyltetrahydropteroyltri-L-glutamate <-> S-Adenosyl-L-methionine + Tetrahydropteroyltri-L-glutamate  (cytosol)
   Genes: peg.332

371. 2-octaprenyl-6-hydroxyphenol methylase (rxn03395), EC 2.1.1.64
   S-Adenosyl-L-methionine + 2-Octaprenyl-6-hydroxyphenol <-> S-Adenosyl-homocysteine + H+ + 2-Octaprenyl-6-methoxyphenol  (cytosol)
   Genes: AUTOCOMPLETION

372. 3-demethylubiquinone-9 3-o-methyltransferase (rxn11946), EC 2.1.1.64
   S-Adenosyl-L-methionine + 2-Octaprenyl-3-methyl-5-hydroxy-6-methoxy-1,4-benzoquinone <-> S-Adenosyl-homocysteine + Ubiquinone-8  (cytosol)
   Genes: AUTOCOMPLETION

373. 2-octaprenyl-6-methoxyphenol hydroxylase (rxn12224)
   O2 + 2-Octaprenyl-6-methoxyphenol -> H2O + 2-Octaprenyl-6-methoxy-1,4-benzoquinone  (cytosol)
   Genes: AUTOCOMPLETION

374. rxn04133
   H2O + 5-Hydroxyisourate -> CO2 + Allantoin  (cytosol)
   Genes: none (spontaneous)

375. FACOAL140(ISO) (rxn05247), EC 6.2.1.3
   ATP + CoA + H+ + fa1 -> PPi + AMP + fa1coa  (cytosol)
   Genes: (peg.210) or (peg.530)

376. Ribonucleotide reductase: ATP (rxn05232), EC 1.17.4.2
   ATP + trdrd -> H2O + dATP + trdox  (cytosol)
   Genes: peg.2537

377. Cobalt-ABC transport (rxn05166)
   H2O [cytosol] + ATP [cytosol] + Co2+ [extracellular] -> ADP [cytosol] + Phosphate [cytosol] + H+ [cytosol] + Co2+ [cytosol]
   Genes: peg.2139

378. chlorideion transport out via diffusion (rxn10473)
   Cl- [extracellular] <-> Cl- [cytosol]
   Genes: UNIVERSAL

379. 3-Phospho-D-glyceroyl phosphate phosphohydrolase (rxn01103), EC 3.6.1.7
   H2O + 1,3-Bisphospho-D-glycerate -> Phosphate + 2 H+ + 3-Phosphoglycerate  (cytosol)
   Genes: peg.1292

380. Biotin ABC transporter (rxn05223)
   H2O [cytosol] + ATP [cytosol] + BIOT [extracellular] -> ADP [cytosol] + Phosphate [cytosol] + H+ [cytosol] + BIOT [cytosol]
   Genes: peg.2200

381. NADH dehydrogenase (ubiquinone-8 ) (rxn08975), EC 1.6.5.2, 1.6.5.3, 1.6.5.9
   NADH + H+ + Ubiquinone-8 -> NAD + Ubiquinol-8  (cytosol)
   Genes: peg.823

382. Dipeptide transport via ABC system (gly-glu) (rxn05534)
   H2O [cytosol] + ATP [cytosol] + gly-glu-L [extracellular] -> ADP [cytosol] + Phosphate [cytosol] + H+ [cytosol] + gly-glu-L [cytosol]
   Genes: peg.183

383. manganese transport in via proton symport (rxn05618), EC 2.A.55.-.-
   Mn2+ [extracellular] + H+ [extracellular] -> Mn2+ [cytosol] + H+ [cytosol]
   Genes: peg.988

384. rxn07468, EC 1.14.99.-
   Dehydrosqualene -> 6 H+ + 4,4'-Diaponeurosporene  (cytosol)
   Genes: peg.2482

385. Urea-1-carboxylate amidohydrolase (rxn00002), EC 3.5.1.54
   H2O + 3 H+ + Allophanate -> 2 CO2 + 2 NH3  (cytosol)
   Genes: peg.1558 and peg.1559 and peg.1558

386. Manganese-ABC transport (rxn05149), EC 3.6.3.35, 3.A.1.15.-, 7.2.2.c
   H2O [cytosol] + ATP [cytosol] + Mn2+ [extracellular] -> ADP [cytosol] + Phosphate [cytosol] + Mn2+ [cytosol] + H+ [cytosol]
   Genes: peg.593 and peg.594 and peg.595 and peg.593 and peg.594 and peg.593

387. molybdate transport via ABC system (rxn05619), EC 3.6.3.29, 3.A.1.8.-
   H2O [cytosol] + ATP [cytosol] + Molybdate [extracellular] -> ADP [cytosol] + Phosphate [cytosol] + H+ [cytosol] + Molybdate [cytosol]
   Genes: peg.2196 and peg.2197 and peg.2196

388. Unbranched phosphatidylglycerol synthesis (rxn12468)
   0.0005013 Phosphatidylglycerol ditetradecanoyl + 0.0004623 Phosphatidylglycerol dihexadecanoyl + 0.000429 Phosphatidylglycerol dioctadecanoyl <-> Unbranched phosphatidylglycerol  (cytosol)
   Genes: UNIVERSAL

389. (S)-3-Hydroxyhexadecanoyl-CoA:NAD+ oxidoreductase (rxn03239), EC 1.1.1.35
   NAD + (S)-3-Hydroxyhexadecanoyl-CoA <-> NADH + H+ + 3-Oxopalmitoyl-CoA  (cytosol)
   Genes: (peg.2269) or (peg.208)

390. EX_pro_L_e (rxn10945)
   L-Proline [extracellular] <-> L-Proline [cytosol]
   Genes: peg.528

391. D-serine transport in/out via proton symport (rxn05649), EC 2.A.3.1.-
   H+ [extracellular] + D-Serine [extracellular] <-> H+ [cytosol] + D-Serine [cytosol]
   Genes: (peg.2362) or (peg.1640)

392. copper transport out via proton antiport (rxn08275)
   Cu2+ [cytosol] + H+ [extracellular] <-> Cu2+ [extracellular] + H+ [cytosol]
   Genes: UNIVERSAL

393. Zinc-ABC transport (rxn05150), EC 3.A.1.15.-, 7.2.2.s
   H2O [cytosol] + ATP [cytosol] + Zn2+ [extracellular] -> ADP [cytosol] + Phosphate [cytosol] + Zn2+ [cytosol] + H+ [cytosol]
   Genes: peg.1507 and peg.1508 and peg.1507

394. rxn04132
   H2O + 5-Hydroxyisourate -> CO2 + (R)-Allantoin  (cytosol)
   Genes: none (spontaneous)

395. (S)-Hydroxyoctanoyl-CoA:NAD+ oxidoreductase (rxn03246), EC 1.1.1.35
   NAD + (S)-Hydroxyoctanoyl-CoA <-> NADH + H+ + 3-Oxooctanoyl-CoA  (cytosol)
   Genes: (peg.2269) or (peg.208)

396. 4-Nitrophenyl phosphate phosphohydrolase (rxn02166), EC 3.1.3.1
   H2O + 4-Nitrophenyl phosphate -> Phosphate + H+ + PNP  (cytosol)
   Genes: peg.2547

397. FACOAL150(anteiso) (rxn05248), EC 6.2.1.3
   ATP + CoA + H+ + fa4 -> PPi + AMP + fa4coa  (cytosol)
   Genes: (peg.210) or (peg.530)

398. (S)-3-hydroxyacyl-CoA:NAD+ oxidoreductase (rxn04750), EC 1.1.1.35
   NAD + (3S)-3-Hydroxyadipyl-CoA <-> NADH + H+ + 3-Oxoadipyl-CoA  (cytosol)
   Genes: (peg.2269) or (peg.208)

399. 4-Aminobutyraldehyde:NAD+ oxidoreductase (rxn01459), EC 1.2.1.3
   H2O + NADP + 4-Aminobutanal <-> NADPH + 2 H+ + GABA  (cytosol)
   Genes: (peg.2046) or (peg.1861)

400. 4-aminobutanal:NAD+ 1-oxidoreductase (rxn01851), EC 1.2.1.3
   H2O + NAD + 4-Aminobutanal <-> NADH + 2 H+ + GABA  (cytosol)
   Genes: (peg.2046) or (peg.1861)

401. (S)-3-Hydroxydodecanoyl-CoA:NAD+ oxidoreductase (rxn03242), EC 1.1.1.35
   NAD + (S)-3-Hydroxydodecanoyl-CoA <-> NADH + H+ + 3-Oxododecanoyl-CoA  (cytosol)
   Genes: (peg.2269) or (peg.208)

402. Dipeptide transport via ABC system (cgly) (rxn05539), EC 3.6.3.23, 3.A.1.5.-
   H2O [cytosol] + ATP [cytosol] + Cys-Gly [extracellular] -> ADP [cytosol] + Phosphate [cytosol] + H+ [cytosol] + Cys-Gly [cytosol]
   Genes: peg.183

403. carbamate hydro-lyase (rxn05064), EC 4.2.1.104
   2 H+ + Carbamate <-> CO2 + NH3  (cytosol)
   Genes: none (spontaneous)

404. palmitoyl-UDP-glucosyltransferase (monoglucosyl) (rxn10280)
   UDP-glucose + 1,2-Diacyl-sn-glycerol dihexadecanoyl <-> UDP + Monoglucosyl-1,2 dipalmitoylglycerol  (cytosol)
   Genes: peg.898

405. palmitoyl-UDP-glucosyltransferase (diglucosyl) (rxn10271)
   UDP-glucose + Monoglucosyl-1,2 dipalmitoylglycerol <-> UDP + Diglucosyl-1,2 dipalmitoylglycerol  (cytosol)
   Genes: peg.898

406. Arsenate transporter (rxn05506)
   Arsenate [cytosol] -> Arsenate [extracellular]
   Genes: peg.1714

407. palmitoyl-lipoteichoic acid synthesis (n=24), linked, N-acetylglucosamine substituted (rxn10307), EC 2.7.8.-
   24 UDP-N-acetylglucosamine + Palmitoyllipoteichoic acid (n=24), linked, unsubstituted <-> 24 UDP + Palmitoyllipoteichoic acid (n=24), linked, N-acetyl-D-glucosamine  (cytosol)
   Genes: peg.709

408. myristoyl-lipoteichoic acid synthesis (n=24), linked, N-acetylglucosamine substituted (rxn10308), EC 2.7.8.-
   24 UDP-N-acetylglucosamine + Myristoyllipoteichoic acid (n=24), linked, unsubstituted <-> 24 UDP + Myristoyllipoteichoic acid (n=24), linked, N-acetyl-D-glucosamine  (cytosol)
   Genes: peg.709

409. FACOAL150(ISO) (rxn05249), EC 6.2.1.3
   ATP + CoA + H+ + fa3 -> PPi + AMP + fa3coa  (cytosol)
   Genes: (peg.210) or (peg.530)

410. Choline ABC transport (rxn05184)
   H2O [cytosol] + ATP [cytosol] + Choline sulfate [extracellular] -> ADP [cytosol] + Phosphate [cytosol] + H+ [cytosol] + Choline sulfate [cytosol]
   Genes: peg.2369 and peg.2370 and peg.2371 and peg.2372 and peg.2369 and peg.2370 and peg.2371 and peg.2369 and peg.2369 and peg.2370

411. Unbranched phosphatidylethanolamine synthesis (rxn12465)
   0.0005249 phosphatidylethanolamine ditetradecanoyl + 0.0004824 phosphatidylethanolamine dihexadecanoyl + 0.0004462 phosphatidylethanolamine dioctadecanoyl <-> Unbranched phosphatidylethanolamine  (cytosol)
   Genes: UNIVERSAL

412. 4-oxalocrotonate tautomerase (rxn02788), EC 5.3.2.-
   2-Hydroxymuconate <-> 4-Oxalocrotonate  (cytosol)
   Genes: peg.1250

413. ATP phosphohydrolase (protein-secreting) (rxn00062), EC 3.6.1.3
   H2O + ATP -> ADP + Phosphate + H+  (cytosol)
   Genes: none (spontaneous)

414. L-glutamate 5-semialdehyde dehydratase (spontaneous) (rxn02374)
   L-Glutamate5-semialdehyde -> H2O + H+ + 1-Pyrroline-5-carboxylate  (cytosol)
   Genes: none (spontaneous)

415. Potassium uptake (rxn05206), EC 1.A.1.-.-
   K+ [extracellular] <-> K+ [cytosol]
   Genes: peg.337

416. Ribonucleotide reductase: CTP (rxn05235), EC 1.17.4.2
   CTP + trdrd -> H2O + dCTP + trdox  (cytosol)
   Genes: peg.2537

417. 2-Aminoadipate 6-semialdehyde (rxn01664), EC 1.4.1.18
   2-Aminoadipate 6-semialdehyde -> H2O + H+ + delta1-Piperideine-6-L-carboxylate  (cytosol)
   Genes: UNIVERSAL

418. Dipeptide transport via ABC system (ala-glu) (rxn05541), EC 3.A.1.5.-
   H2O [cytosol] + ATP [cytosol] + ala-L-glu-L [extracellular] -> ADP [cytosol] + Phosphate [cytosol] + H+ [cytosol] + ala-L-glu-L [cytosol]
   Genes: peg.183

419. Dipeptide transport via ABC system (gly-gln) (rxn05547), EC 3.6.3.23, 3.A.1.5.-
   H2O [cytosol] + ATP [cytosol] + Gly-Gln [extracellular] -> ADP [cytosol] + Phosphate [cytosol] + H+ [cytosol] + Gly-Gln [cytosol]
   Genes: peg.183

420. rxn03012, EC 3.5.99.-
   L-2-Amino-6-oxopimelate -> H2O + H+ + tetrahydrodipicolinate  (cytosol)
   Genes: none (spontaneous)

421. L-Methionine ABC transport (rxn05219), EC 3.6.3.22
   H2O [cytosol] + ATP [cytosol] + L-Methionine [extracellular] -> ADP [cytosol] + Phosphate [cytosol] + L-Methionine [cytosol] + H+ [cytosol]
   Genes: (peg.416 and peg.417 and peg.418 and peg.790 and peg.790 and peg.791) or (peg.790 and peg.791 and peg.792 and peg.790 and peg.790 and peg.791) or (peg.416 and peg.417 and peg.418 and peg.416 and peg.790 and peg.791) or (peg.790 and peg.791 and peg.792 and peg.416 and peg.790 and peg.791) or (peg.416 and peg.417 and peg.418 and peg.2378 and peg.790 and peg.791) or (peg.790 and peg.791 and peg.792 and peg.2378 and peg.790 and peg.791) or (peg.416 and peg.417 and peg.418 and peg.790 and peg.416 and peg.417) or (peg.790 and peg.791 and peg.792 and peg.790 and peg.416 and peg.417) or (peg.416 and peg.417 and peg.418 and peg.416 and peg.416 and peg.417) or (peg.790 and peg.791 and peg.792 and peg.416 and peg.416 and peg.417) or (peg.416 and peg.417 and peg.418 and peg.2378 and peg.416 and peg.417) or (peg.790 and peg.791 and peg.792 and peg.2378 and peg.416 and peg.417)

422. H2Ot5 (rxn05319)
   H2O [cytosol] -> H2O [extracellular]
   Genes: none (spontaneous)

423. Branched chain amino acid:H+ symporter (Isoleucine) (rxn05244)
   H+ [extracellular] + L-Isoleucine [extracellular] <-> H+ [cytosol] + L-Isoleucine [cytosol]
   Genes: (peg.160) or (peg.1297) or (peg.283)

424. isotetradecanoyl-UDP-glucosyltransferase (monoglucosyl) (rxn10285)
   UDP-glucose + 1,2-Diisotetradecanoyl-sn-glycerol <-> UDP + Monoglucosyl-1,2 diisotetradecanoylglycerol  (cytosol)
   Genes: peg.898

425. isotetradecanoyl-UDP-glucosyltransferase (diglucosyl) (rxn10276)
   UDP-glucose + Monoglucosyl-1,2 diisotetradecanoylglycerol <-> UDP + Diglucosyl-1,2 diisotetradecanoylglycerol  (cytosol)
   Genes: peg.898

426. isotetradecanoyl-lipoteichoic acid synthesis (n=24), linked, N-acetylglucosamine substituted (rxn10312), EC 2.7.8.-
   24 UDP-N-acetylglucosamine + Isotetradecanoyllipoteichoic acid (n=24), linked, unsubstituted <-> 24 UDP + Isotetradecanoyllipoteichoic acid (n=24), linked, N-acetyl-D-glucosamine  (cytosol)
   Genes: peg.709

427. Dipeptide transport via ABC system (gly-asn) (rxn05546), EC 3.A.1.5.-
   H2O [cytosol] + ATP [cytosol] + gly-asn-L [extracellular] -> ADP [cytosol] + Phosphate [cytosol] + H+ [cytosol] + gly-asn-L [cytosol]
   Genes: peg.183

428. rxn00734
   0.5 O2 + Phosphate + 2 H+ + 2-Oxobutyrate -> H2O + CO2 + Propionyl phosphate  (cytosol)
   Genes: UNIVERSAL

429. (S)-Hydroxydecanoyl-CoA:NAD+ oxidoreductase (rxn03244), EC 1.1.1.35
   NAD + (S)-Hydroxydecanoyl-CoA <-> NADH + H+ + 3-Oxodecanoyl-CoA  (cytosol)
   Genes: (peg.2269) or (peg.208)

430. FACOAL170(anteiso) (rxn05251), EC 6.2.1.3
   ATP + CoA + H+ + fa12 -> PPi + AMP + fa12coa  (cytosol)
   Genes: (peg.210) or (peg.530)

431. Maltotriose transport via ABC system (rxn05608), EC 3.6.3.18
   H2O [cytosol] + ATP [cytosol] + Amylotriose [extracellular] -> ADP [cytosol] + Phosphate [cytosol] + H+ [cytosol] + Amylotriose [cytosol]
   Genes: peg.189 and peg.190 and peg.191 and peg.189 and peg.190 and peg.189 and peg.189 and peg.190 and peg.191 and peg.192

432. GTP 7,8-8,9-dihydrolase (rxn00299), EC 3.5.4.16
   H2O + GTP -> Formate + H+ + 7,8-Dihydroneopterin 3'-triphosphate  (cytosol)
   Genes: peg.521

433. Formate:NAD+ oxidoreductase (rxn00371), EC 1.2.1.2
   NAD + Formate -> NADH + CO2  (cytosol)
   Genes: peg.2198

434. 2-Amino-4-hydroxy-6-(erythro-1,2,3-trihydroxypropyl) (rxn03167), EC 3.1.3.1
   3 H2O + 7,8-Dihydroneopterin 3'-triphosphate -> 3 Phosphate + 3 H+ + Dihydroneopterin  (cytosol)
   Genes: peg.2547

435. Phosphoenolpyruvate:UDP-N-acetyl-D-glucosamine (rxn00461), EC 2.5.1.7
   UDP-N-acetylglucosamine + Phosphoenolpyruvate <-> Phosphate + H+ + UDP-N-acetylglucosamine enolpyruvate  (cytosol)
   Genes: (peg.2024) or (peg.2048)

436. UDP-N-acetylmuramate:NADP+ oxidoreductase (rxn02285), EC 1.1.1.158, 1.3.1.98
   NADPH + H+ + UDP-N-acetylglucosamine enolpyruvate -> NADP + UDP-MurNAc  (cytosol)
   Genes: peg.700

437. D-arabino-3-Hexulose 6-phosphate formaldehyde-lyase (rxn03643), EC 4.1.2.-
   Formaldehyde + D-Ribulose5-phosphate <-> D-arabino-6-Phospho-hex-3-ulose  (cytosol)
   Genes: peg.525

438. rxn03644, EC 5.-.-.-
   D-arabino-6-Phospho-hex-3-ulose <-> D-fructose-6-phosphate  (cytosol)
   Genes: peg.526

439. anteisopentadecanoyl-lipoteichoic acid synthesis (n=24), linked, glucose substituted (rxn10305), EC 2.4.1.52
   24 UDP-glucose + Anteisopentadecanoyllipoteichoic acid (n=24), linked, unsubstituted <-> 24 UDP + Anteisopentadecanoyllipoteichoic acid (n=24), linked, glucose substituted  (cytosol)
   Genes: (peg.520) or (peg.919)

440. FE3t4 (rxn05292)
   fe3 [extracellular] -> fe3 [cytosol]
   Genes: peg.319 and peg.319 and peg.2652

441. L-methionine S-oxide transport via ABC system (rxn05613)
   H2O [cytosol] + ATP [cytosol] + L-Methionine S-oxide [extracellular] -> ADP [cytosol] + Phosphate [cytosol] + H+ [cytosol] + L-Methionine S-oxide [cytosol]
   Genes: (peg.416 and peg.417 and peg.418 and peg.790 and peg.790 and peg.791) or (peg.790 and peg.791 and peg.792 and peg.790 and peg.790 and peg.791) or (peg.416 and peg.417 and peg.418 and peg.416 and peg.790 and peg.791) or (peg.790 and peg.791 and peg.792 and peg.416 and peg.790 and peg.791) or (peg.416 and peg.417 and peg.418 and peg.2378 and peg.790 and peg.791) or (peg.790 and peg.791 and peg.792 and peg.2378 and peg.790 and peg.791) or (peg.416 and peg.417 and peg.418 and peg.790 and peg.416 and peg.417) or (peg.790 and peg.791 and peg.792 and peg.790 and peg.416 and peg.417) or (peg.416 and peg.417 and peg.418 and peg.416 and peg.416 and peg.417) or (peg.790 and peg.791 and peg.792 and peg.416 and peg.416 and peg.417) or (peg.416 and peg.417 and peg.418 and peg.2378 and peg.416 and peg.417) or (peg.790 and peg.791 and peg.792 and peg.2378 and peg.416 and peg.417)